One subsystem of Path2Models BMID000000140580, a genome-scale metabolic model of Bacillus cereus (strain G9842): 47 reactions and 104 genes.
The model assigns no subsystems; reactions are grouped by the KEGG pathway of their KEGG reaction, so a group may be only a fragment of its pathway. Arrows are two-way because the pipeline did not curate directions.

- D-fructofuranose 1,6-bisphosphate(4-) <=> D-glyceraldehyde 3-phosphate + glycerone phosphate in the intracellular. D-fructose-1,6-bisphosphate D-glyceraldehyde-3-phosphate-lyase (glycerone-phosphate-forming) (EC 4.1.2.13), encoded by BCG9842_B5494 or MetaCyc_GI5L_3014_MONOMER or MetaCyc_GI5L_5459_MONOMER.
- H(+) + NADH(2-) + 3-phosphonato-D-glyceroyl phosphate(4-) <=> D-glyceraldehyde 3-phosphate + NAD(+) + phosphate in the intracellular. D-glyceraldehyde-3-phosphate:NAD+ oxidoreductase (phosphorylating) (EC 1.2.1.12, 1.2.1.13, 1.2.1.59), encoded by BCG9842_B0545 or BCG9842_B5699 or MetaCyc_GI5L_4706_MONOMER.
- glycerone phosphate <=> D-glyceraldehyde 3-phosphate in the intracellular. D-glyceraldehyde-3-phosphate aldose-ketose-isomerase (EC 5.3.1.1), encoded by BCG9842_B5701 or MetaCyc_GI5L_5254_MONOMER.
- H2O + NADP(+) + D-glyceraldehyde 3-phosphate <=> 2 H(+) + 3-phospho-D-glycerate + NADPH in the intracellular. D-glyceraldehyde 3-phosphate:NADP+ oxidoreductase (EC 1.2.1.9), encoded by BCG9842_B4434 or MetaCyc_GI5L_4706_MONOMER or MetaCyc_GI5L_854_MONOMER.
- 3-phospho-D-glycerate <=> 2-phospho-D-glycerate in the intracellular. 2-Phospho-D-glycerate 2,3-phosphomutase (EC 5.4.2.1, 5.4.2.4), encoded by BCG9842_B0126 or BCG9842_B1453 or BCG9842_B1765 or BCG9842_B2893 or BCG9842_B3241 or BCG9842_B3275 or BCG9842_B3581 or BCG9842_B5702 or MetaCyc_GI5L_1698_MONOMER or MetaCyc_GI5L_2036_MONOMER or MetaCyc_GI5L_3503_MONOMER or MetaCyc_GI5L_3814_MONOMER or MetaCyc_GI5L_4057_MONOMER or MetaCyc_GI5L_4488_MONOMER or MetaCyc_GI5L_5122_MONOMER or MetaCyc_GI5L_2383_MONOMER or MetaCyc_GI5L_5253_MONOMER.
- H2O + phosphoenolpyruvate <=> 2-phospho-D-glycerate in the intracellular. 2-phospho-D-glycerate hydro-lyase (phosphoenolpyruvate-forming) (EC 4.2.1.11), encoded by BCG9842_B5703 or MetaCyc_GI5L_5252_MONOMER.
- 3-phosphonato-D-glyceroyl phosphate(4-) + ADP <=> 3-phospho-D-glycerate + ATP in the intracellular. ATP:3-phospho-D-glycerate 1-phosphotransferase (EC 2.7.2.3), encoded by BCG9842_B5700 or MetaCyc_GI5L_5255_MONOMER.
- 2 H(+) + 3-phospho-D-glycerate + 2 reduced ferredoxin <=> 2 oxidized ferredoxin + H2O + D-glyceraldehyde 3-phosphate in the intracellular. D-glyceraldehyde-3-phosphate:ferredoxin oxidoreductase (EC 1.2.7.5, 1.2.7.6), encoded by BCG9842_B4434.
- H(+) + 3-phosphonato-D-glyceroyl phosphate(4-) + NADPH <=> NADP(+) + D-glyceraldehyde 3-phosphate + phosphate in the intracellular. D-glyceraldehyde-3-phosphate:NADP+ oxidoreductase (phosphorylating) (EC 1.2.1.13, 1.2.1.59), encoded by BCG9842_B0545 or BCG9842_B5699 or MetaCyc_GI5L_4706_MONOMER.
- H2O + NADP(+) + acetaldehyde <=> 2 H(+) + acetate + NADPH in the intracellular. Acetaldehyde:NADP+ oxidoreductase (EC 1.2.1.3, 1.2.1.4, 1.2.1.5), encoded by BCG9842_B1655 or BCG9842_B2450 or BCG9842_B4008.
- H2O + acetaldehyde + NAD(+) <=> 2 H(+) + NADH(2-) + acetate in the intracellular. Acetaldehyde:NAD+ oxidoreductase (EC 1.17.1.4, 1.2.1.18, 1.2.1.19, 1.2.1.21, 1.2.1.22, 1.2.1.24, 1.2.1.28, 1.2.1.3, 1.2.1.31, 1.2.1.32, 1.2.1.36, 1.2.1.39, 1.2.1.41, 1.2.1.46, 1.2.1.47, 1.2.1.48, 1.2.1.5, 1.2.1.69, 1.2.1.8, 1.5.1.12), encoded by BCG9842_B1655 or BCG9842_B2450 or BCG9842_B4008 or MetaCyc_GI5L_1280_MONOMER or MetaCyc_GI5L_2223_MONOMER or MetaCyc_GI5L_2823_MONOMER.
- diphosphate(3-) + AMP + acetyl-CoA(4-) <=> CoA + acetate + ATP in the intracellular. Acetate:CoA ligase (AMP-forming) (EC 6.2.1.1), encoded by BCG9842_B0464 or BCG9842_B0481 or BCG9842_B2806 or MetaCyc_GI5L_4770_MONOMER or MetaCyc_GI5L_4787_MONOMER.
- CoA + acetate + ATP <=> acetyl-CoA(4-) + ADP + phosphate in the intracellular. Acetate:CoA ligase (ADP-forming) (EC 6.2.1.13), encoded by BCG9842_B0464 or BCG9842_B0481 or BCG9842_B2806 or MetaCyc_GI5L_4770_MONOMER.
- dihydrolipoylprotein + acetyl-CoA(4-) <=> CoA + [Dihydrolipoyllysine-residue acetyltransferase] S-acetyldihydrolipoyllysine in the intracellular. acetyl-CoA:enzyme N6-(dihydrolipoyl)lysine S-acetyltransferase (EC 2.3.1.12), encoded by BCG9842_B1167 or BCG9842_B2510 or BCG9842_B0961 or BCG9842_B1165 or BCG9842_B1166 or BCG9842_B1168 or BCG9842_B2508 or BCG9842_B2509 or BCG9842_B2511.
- H(+) + [Dihydrolipoyllysine-residue acetyltransferase] S-acetyldihydrolipoyllysine + Thiamine diphosphate <=> 2-Hydroxyethyl-ThPP + Enzyme N6-(lipoyl)lysine in the intracellular. R03270 (EC 1.2.4.1), encoded by BCG9842_B1165 or BCG9842_B1166 or BCG9842_B2508 or BCG9842_B2509 or BCG9842_B0961 or BCG9842_B1167 or BCG9842_B1168 or BCG9842_B2510 or BCG9842_B2511.
- H(+) + H(+) + pyruvate + Thiamine diphosphate <=> CO(2) + 2-Hydroxyethyl-ThPP in the intracellular. pyruvate:thiamin diphosphate acetaldehydetransferase (decarboxylating) (EC 1.2.4.1, 2.2.1.6, 4.1.1.1), encoded by BCG9842_B1165 or BCG9842_B1166 or BCG9842_B2508 or BCG9842_B2509 or BCG9842_B3490 or BCG9842_B3491 or BCG9842_B3893 or BCG9842_B3894 or BCG9842_B4410 or BCG9842_B0961 or BCG9842_B1167 or BCG9842_B1168 or BCG9842_B2510 or BCG9842_B2511 or MetaCyc_GI5L_4094_MONOMER or MetaCyc_GI5L_4095_MONOMER.
- CO(2) + ADP + phosphoenolpyruvate <=> ATP + oxaloacetate in the intracellular. ATP:oxaloacetate carboxy-lyase (transphosphorylating;phosphoenolpyruvate-forming) (EC 4.1.1.49), encoded by BCG9842_B0361 or MetaCyc_GI5L_4889_MONOMER.
- H(+) + oxaloacetate + GTP <=> CO(2) + GDP(2-) + phosphoenolpyruvate in the intracellular. GTP:oxaloacetate carboxy-lyase (adding GTP;phosphoenolpyruvate-forming) (EC 4.1.1.32), encoded by BCG9842_B0361.
- H(+) + CO(2) + reduced ferredoxin + acetyl-CoA(4-) <=> CoA + oxidized ferredoxin + pyruvate in the intracellular. pyruvate:ferredoxin 2-oxidoreductase (CoA-acetylating) (EC 1.2.7.-, 1.2.7.1), encoded by BCG9842_B0961 or BCG9842_B1165 or BCG9842_B1166 or BCG9842_B1167 or BCG9842_B1168 or BCG9842_B2508 or BCG9842_B2509 or BCG9842_B2510 or BCG9842_B2511 or BCG9842_B4811 or MetaCyc_GI5L_3841_MONOMER.
- H(+) + NADH(2-) + pyruvate <=> (S)-lactate + NAD(+) in the intracellular. (S)-Lactate:NAD+ oxidoreductase (EC 1.1.1.27), encoded by BCG9842_B0100 or BCG9842_B0236 or BCG9842_B3415 or MetaCyc_GI5L_1862_MONOMER or MetaCyc_GI5L_5013_MONOMER or MetaCyc_GI5L_5147_MONOMER.
- H(+) + NADH(2-) + acetaldehyde <=> ethanol + NAD(+) in the intracellular. ethanol:NAD+ oxidoreductase (EC 1.1.1.1, 1.1.1.6, 1.1.1.71, 1.1.1.78), encoded by BCG9842_B0746 or BCG9842_B1741 or BCG9842_B2124 or BCG9842_B2765 or BCG9842_B3075 or MetaCyc_GI5L_2156_MONOMER or MetaCyc_GI5L_2202_MONOMER.
- H(+) + NADPH + acetaldehyde <=> ethanol + NADP(+) in the intracellular. Ethanol:NADP+ oxidoreductase (EC 1.1.1.1, 1.1.1.184, 1.1.1.191, 1.1.1.2, 1.1.1.21, 1.1.1.215, 1.1.1.263, 1.1.1.265, 1.1.1.283, 1.1.1.71, 1.1.1.72, 1.1.1.79, 1.1.1.91), encoded by BCG9842_B0746 or BCG9842_B1741 or BCG9842_B2124 or BCG9842_B2765 or BCG9842_B3075.
- 2 H(+) + 2 ferrocytochrome c + acetaldehyde <=> 2 ferricytochrome c + ethanol in the intracellular. ethanol:cytochrome c oxidoreductase (EC 1.1.2.8), encoded by BCG9842_B0746 or BCG9842_B1741 or BCG9842_B2124 or BCG9842_B2765 or BCG9842_B3075.
- 2 H(+) + 2 a reduced cytochrome cL + acetaldehyde <=> ethanol + 2 Cytochrome cL in the intracellular. ethanol:cytochrome c oxidoreductase (EC 1.1.2.7), encoded by BCG9842_B0746 or BCG9842_B1741 or BCG9842_B2124 or BCG9842_B2765 or BCG9842_B3075.
- H(+) + NADH(2-) + Enzyme N6-(lipoyl)lysine <=> dihydrolipoylprotein + NAD(+) in the intracellular. enzyme N6-(dihydrolipoyl)lysine:NAD+ oxidoreductase (EC 1.8.1.4), encoded by BCG9842_B0961 or BCG9842_B1168 or BCG9842_B2511 or BCG9842_B1426 or BCG9842_B1427 or BCG9842_B4030 or BCG9842_B4031 or BCG9842_B0962 or BCG9842_B0963 or BCG9842_B0964 or BCG9842_B1165 or BCG9842_B1166 or BCG9842_B1167 or BCG9842_B2508 or BCG9842_B2509 or BCG9842_B2510.
- pyruvate + ATP <=> H(+) + ADP + phosphoenolpyruvate in the intracellular. ATP:pyruvate 2-O-phosphotransferase (EC 2.7.1.40), encoded by BCG9842_B0529 or BCG9842_B1896 or BCG9842_B3774 or BCG9842_B2130 or MetaCyc_GI5L_3373_MONOMER or MetaCyc_GI5L_4722_MONOMER.
- H(+) + CO(2) + phosphoenolpyruvate + IDP <=> ITP(3-) + oxaloacetate in the intracellular. ITP:oxaloacetate carboxy-lyase (adding ITP; phosphoenolpyruvate-forming) (EC 4.1.1.32, 4.1.1.49), encoded by BCG9842_B0361.
- H(+) + D-fructofuranose 1,6-bisphosphate(4-) + ADP <=> ATP + beta-D-fructofuranose 6-phosphate(2-) in the intracellular. ATP:D-fructose-6-phosphate 1-phosphotransferase (EC 2.7.1.11), encoded by BCG9842_B0528 or BCG9842_B0134 or BCG9842_B5496 or MetaCyc_GI5L_4723_MONOMER.
- H2O + D-fructofuranose 1,6-bisphosphate(4-) <=> beta-D-fructofuranose 6-phosphate(2-) + phosphate in the intracellular. D-Fructose-1,6-bisphosphate 1-phosphohydrolase (EC 3.1.3.11), encoded by BCG9842_B0134 or BCG9842_B5496 or BCG9842_B0528 or MetaCyc_GI5L_5114_MONOMER or MetaCyc_GI5L_5457_MONOMER.
- beta-D-fructofuranose 6-phosphate(2-) <=> alpha-D-glucose 6-phosphate(2-) in the intracellular. alpha-D-Glucose 6-phosphate ketol-isomerase (EC 5.3.1.9), encoded by BCG9842_B0204 or MetaCyc_GI5L_5044_MONOMER.
- 2 H(+) + alpha-D-glucose 6-phosphate(2-) + Protein histidine <=> D-glucopyranose + Protein N(pi)-phospho-L-histidine in the intracellular. Protein-N(pai)-phosphohistidine:sugar N(pai)-phosphotransferase (EC 2.7.1.69), encoded by BCG9842_B4890 or BCG9842_B5509.
- 2 H(+) + arbutin 6-phosphate + Protein histidine <=> hydroquinone O-beta-D-glucopyranoside + Protein N(pi)-phospho-L-histidine in the intracellular. Protein-N(pai)-phosphohistidine:sugar N(pai)-phosphotransferase (EC 2.7.1.69), encoded by BCG9842_B5509.
- 2 H(+) + salicin-6-phosphate + Protein histidine <=> salicin + Protein N(pi)-phospho-L-histidine in the intracellular. Protein-N(pai)-phosphohistidine:sugar N(pai)-phosphotransferase (EC 2.7.1.69), encoded by BCG9842_B5509.
- alpha-D-glucose 6-phosphate(2-) <=> alpha-D-glucose 1-phosphate(2-) in the intracellular. alpha-D-Glucose 1-phosphate 1,6-phosphomutase (EC 5.4.2.10, 5.4.2.2, 5.4.2.5, 5.4.2.6, 5.4.2.8), encoded by BCG9842_B0183 or MetaCyc_GI5L_5065_MONOMER.
- alpha-D-glucose 6-phosphate(2-) <=> beta-D-glucose 6-phosphate(2-) in the intracellular. alpha-D-Glucose 6-phosphate ketol-isomerase (EC 5.1.3.15, 5.3.1.9), encoded by BCG9842_B0204.
- beta-D-fructofuranose 6-phosphate(2-) <=> beta-D-glucose 6-phosphate(2-) in the intracellular. D-glucose-6-phosphate aldose-ketose-isomerase (EC 5.3.1.9), encoded by BCG9842_B0204 or MetaCyc_GI5L_5044_MONOMER.
- H(+) + beta-D-glucose 6-phosphate(2-) + ADP <=> beta-D-glucose + ATP in the intracellular. ATP:beta-D-glucose 6-phosphotransferase (EC 2.7.1.1, 2.7.1.2), encoded by BCG9842_B0857 or MetaCyc_GI5L_4396_MONOMER.
- beta-D-glucose + an oligophosphate <=> an oligophosphate + beta-D-glucose 6-phosphate(2-) in the intracellular. Polyphosphate:D-glucose 6-phosphotransferase (EC 2.7.1.63), encoded by BCG9842_B0857.
- an oligophosphate + alpha-D-glucose <=> an oligophosphate + alpha-D-glucose 6-phosphate(2-) in the intracellular. Polyphosphate:D-glucose 6-phosphotransferase (EC 2.7.1.63), encoded by BCG9842_B0857.
- H(+) + alpha-D-glucose 6-phosphate(2-) + ADP <=> ATP + alpha-D-glucose in the intracellular. ATP:alpha-D-glucose 6-phosphotransferase (EC 2.7.1.1, 2.7.1.2), encoded by BCG9842_B0857.
- H2O + alpha-D-glucose 6-phosphate(2-) <=> phosphate + alpha-D-glucose in the intracellular. alpha-D-Glucose 6-phosphate phosphohydrolase (EC 3.1.3.9), encoded by BCG9842_B0857.
- H(+) + AMP + alpha-D-glucose 6-phosphate(2-) <=> ADP + alpha-D-glucose in the intracellular. ADP:D-glucose 6-phosphotransferase (EC 2.7.1.147), encoded by BCG9842_B0857.
- beta-D-glucose <=> alpha-D-glucose in the intracellular. D-glucose 1-epimerase (EC 5.1.3.3), no gene assigned.
- H2O + arbutin 6-phosphate <=> hydroquinone + beta-D-glucose 6-phosphate(2-) in the intracellular. Arbutin 6-phosphate glucohydrolase (EC 3.2.1.86), encoded by BCG9842_B5631 or MetaCyc_GI5L_5324_MONOMER.
- H2O + salicin-6-phosphate <=> salicyl alcohol + beta-D-glucose 6-phosphate(2-) in the intracellular. Salicin 6-phosphate glucohydrolase (EC 3.2.1.86), encoded by BCG9842_B5631 or MetaCyc_GI5L_5324_MONOMER.
- H(+) + AMP + beta-D-glucose 6-phosphate(2-) <=> beta-D-glucose + ADP in the intracellular. ADP:D-glucose 6-phosphotransferase (EC 2.7.1.147), encoded by BCG9842_B0857.
- H(+) + AMP + D-fructofuranose 1,6-bisphosphate(4-) <=> ADP + beta-D-fructofuranose 6-phosphate(2-) in the intracellular. ADP:D-fructose-6-phosphate 1-phosphotransferase (EC 2.7.1.146), encoded by BCG9842_B0134 or BCG9842_B0528 or BCG9842_B5496.

Genes: BCG9842_B5494, MetaCyc_GI5L_3014_MONOMER, MetaCyc_GI5L_5459_MONOMER, BCG9842_B1655, BCG9842_B2450, BCG9842_B4008, MetaCyc_GI5L_1280_MONOMER, MetaCyc_GI5L_2223_MONOMER, MetaCyc_GI5L_2823_MONOMER, BCG9842_B0746, BCG9842_B1741, BCG9842_B2124, BCG9842_B2765, BCG9842_B3075, MetaCyc_GI5L_2156_MONOMER, MetaCyc_GI5L_2202_MONOMER, BCG9842_B1165, BCG9842_B1166, BCG9842_B2508, BCG9842_B2509, BCG9842_B3490, BCG9842_B3491, BCG9842_B3893, BCG9842_B3894, BCG9842_B4410, BCG9842_B0961, BCG9842_B1167, BCG9842_B1168, BCG9842_B2510, BCG9842_B2511, MetaCyc_GI5L_4094_MONOMER, MetaCyc_GI5L_4095_MONOMER, BCG9842_B0100, BCG9842_B0236, BCG9842_B3415, MetaCyc_GI5L_1862_MONOMER, MetaCyc_GI5L_5013_MONOMER, MetaCyc_GI5L_5147_MONOMER, BCG9842_B0529, BCG9842_B1896, BCG9842_B3774, BCG9842_B2130, MetaCyc_GI5L_3373_MONOMER, MetaCyc_GI5L_4722_MONOMER, BCG9842_B5703, MetaCyc_GI5L_5252_MONOMER, BCG9842_B0126, BCG9842_B1453, BCG9842_B1765, BCG9842_B2893, BCG9842_B3241, BCG9842_B3275, BCG9842_B3581, BCG9842_B5702, MetaCyc_GI5L_1698_MONOMER, MetaCyc_GI5L_2036_MONOMER, MetaCyc_GI5L_3503_MONOMER, MetaCyc_GI5L_3814_MONOMER, MetaCyc_GI5L_4057_MONOMER, MetaCyc_GI5L_4488_MONOMER, MetaCyc_GI5L_5122_MONOMER, MetaCyc_GI5L_2383_MONOMER, MetaCyc_GI5L_5253_MONOMER, BCG9842_B0545, BCG9842_B5699, MetaCyc_GI5L_4706_MONOMER, BCG9842_B5701, MetaCyc_GI5L_5254_MONOMER, BCG9842_B0528, BCG9842_B0134, BCG9842_B5496, MetaCyc_GI5L_4723_MONOMER, MetaCyc_GI5L_5114_MONOMER, MetaCyc_GI5L_5457_MONOMER, BCG9842_B4890, BCG9842_B5509, BCG9842_B0204, MetaCyc_GI5L_5044_MONOMER, BCG9842_B0183, MetaCyc_GI5L_5065_MONOMER, BCG9842_B0857, MetaCyc_GI5L_4396_MONOMER, BCG9842_B1426, BCG9842_B1427, BCG9842_B4030, BCG9842_B4031, BCG9842_B0962, BCG9842_B0963, BCG9842_B0964, BCG9842_B5700, MetaCyc_GI5L_5255_MONOMER, BCG9842_B5631, MetaCyc_GI5L_5324_MONOMER, BCG9842_B0361, MetaCyc_GI5L_4889_MONOMER, BCG9842_B4434, MetaCyc_GI5L_854_MONOMER, BCG9842_B0464, BCG9842_B0481, BCG9842_B2806, MetaCyc_GI5L_4770_MONOMER, MetaCyc_GI5L_4787_MONOMER, BCG9842_B4811, MetaCyc_GI5L_3841_MONOMER

Subsystem: Glycolysis / Gluconeogenesis